Pathway: Biosynthesis of amino acids - Candidatus Rhabdochlamydia oedothoracis
KEGG pathway rhaw01230
Organism: Candidatus Rhabdochlamydia oedothoracis (Prokaryotes > Bacteria > Chlamydiota > Rhabdochlamydia)
The steps and any description are KEGG's general ones. This genome's genes are matched to them by orthology.
Class: Pathway map

This map presents a modular architecture of the biosynthesis pathways of twenty amino acids, which may be viewed as consisting of the core part and its extensions. The core part is the KEGG module for conversion of three-carbon compounds from glyceraldehyde-3P to pyruvate, together with the pathways around serine and glycine. This KEGG module is the most conserved one in the KEGG MODULE database and is found in almost all the completely sequenced genomes. The extensions are the pathways containing the reaction modules RM001, RM033, RM032, and RM002 for biosynthesis of branched-chain amino acids (left) and basic amino acids (bottom), and the pathways for biosynthesis of histidine and aromatic amino acids (top right). It is interesting to note that the so-called essential amino acids that cannot be synthesized in human and other organisms generally appear in these extensions. Furthermore, the bottom extension of basic amino acids appears to be most divergent containing multiple pathways for lysine biosynthesis and multiple gene sets for arginine biosynthesis.

Shikimate pathway, phosphoenolpyruvate + erythrose-4P => chorismate (module M00022, complete in this genome):
Step 1: Phosphoenolpyruvate + D-Erythrose 4-phosphate => 2-Dehydro-3-deoxy-D-arabino-heptonate 7-phosphate. Phosphoenolpyruvate + D-Erythrose 4-phosphate + H2O <=> 2-Dehydro-3-deoxy-D-arabino-heptonate 7-phosphate + Orthophosphate (R01826, EC 2.5.1.54). Catalysed by 3-deoxy-7-phosphoheptulonate synthase: RHABOEDO_000851.
Step 2: 2-Dehydro-3-deoxy-D-arabino-heptonate 7-phosphate => 3-Dehydroquinate. 2-Dehydro-3-deoxy-D-arabino-heptonate 7-phosphate <=> 3-Dehydroquinate + Orthophosphate (R03083, EC 4.2.3.4). Catalysed by 3-dehydroquinate synthase: RHABOEDO_000985.
Step 3: 3-Dehydroquinate => 3-Dehydroshikimate. 3-Dehydroquinate <=> 3-Dehydroshikimate + H2O (R03084, EC 4.2.1.10). Catalysed by 3-dehydroquinate dehydratase / shikimate dehydrogenase: RHABOEDO_000986.
Step 4: 3-Dehydroshikimate => Shikimate. Shikimate + NADP+ <=> 3-Dehydroshikimate + NADPH + H+ (R02413, EC 1.1.1.25). Catalysed by 3-dehydroquinate dehydratase / shikimate dehydrogenase: RHABOEDO_000986.
Step 5: Shikimate => Shikimate 3-phosphate. ATP + Shikimate <=> ADP + Shikimate 3-phosphate (R02412, EC 2.7.1.71). Catalysed by shikimate kinase: RHABOEDO_000983.
Step 6: Shikimate 3-phosphate => 5-O-(1-Carboxyvinyl)-3-phosphoshikimate. Phosphoenolpyruvate + Shikimate 3-phosphate <=> Orthophosphate + 5-O-(1-Carboxyvinyl)-3-phosphoshikimate (R03460, EC 2.5.1.19). Catalysed by 3-phosphoshikimate 1-carboxyvinyltransferase: RHABOEDO_000984.
Step 7: 5-O-(1-Carboxyvinyl)-3-phosphoshikimate => Chorismate. 5-O-(1-Carboxyvinyl)-3-phosphoshikimate <=> Chorismate + Orthophosphate (R01714, EC 4.2.3.5). Catalysed by chorismate synthase: RHABOEDO_000982.

Glycolysis, core module involving three-carbon compounds (module M00002, complete in this genome):
Step 1: Glycerone phosphate <=> D-Glyceraldehyde 3-phosphate. D-Glyceraldehyde 3-phosphate <=> Glycerone phosphate (R01015, EC 5.3.1.1). Catalysed by triosephosphate isomerase (TIM): RHABOEDO_001049.
Step 2: D-Glyceraldehyde 3-phosphate <=> 3-Phospho-D-glyceroyl phosphate. D-Glyceraldehyde 3-phosphate + Orthophosphate + NAD+ <=> 3-Phospho-D-glyceroyl phosphate + NADH + H+ (R01061, EC 1.2.1.12). Catalysed by glyceraldehyde 3-phosphate dehydrogenase (phosphorylating): RHABOEDO_000444.
Step 3: 3-Phospho-D-glyceroyl phosphate <=> 3-Phospho-D-glycerate. ATP + 3-Phospho-D-glycerate <=> ADP + 3-Phospho-D-glyceroyl phosphate (R01512, EC 2.7.2.3). Catalysed by phosphoglycerate kinase: RHABOEDO_001786.
Step 4: 3-Phospho-D-glycerate <=> 2-Phospho-D-glycerate. 2-Phospho-D-glycerate <=> 3-Phospho-D-glycerate (R01518, EC 5.4.2.11). Catalysed by 2,3-bisphosphoglycerate-dependent phosphoglycerate mutase: RHABOEDO_001766.
Step 5: 2-Phospho-D-glycerate <=> Phosphoenolpyruvate. 2-Phospho-D-glycerate <=> Phosphoenolpyruvate + H2O (R00658, EC 4.2.1.11). Catalysed by enolase 1/2/3: RHABOEDO_000200.
Step 6: Phosphoenolpyruvate => Pyruvate. ATP + Pyruvate <=> ADP + Phosphoenolpyruvate (R00200, EC 2.7.1.40). Catalysed by pyruvate kinase: RHABOEDO_000871.

Pentose phosphate pathway, non-oxidative phase, fructose-6P => ribose-5P (module M00007, complete in this genome):
Step 1: D-Fructose 6-phosphate + D-Glyceraldehyde 3-phosphate <=> D-Erythrose 4-phosphate + D-Xylulose 5-phosphate (R01067, EC 2.2.1.1). Catalysed by transketolase: RHABOEDO_001550.
Step 2: D-Erythrose 4-phosphate + D-Fructose 6-phosphate <=> Sedoheptulose 7-phosphate + D-Glyceraldehyde 3-phosphate. Sedoheptulose 7-phosphate + D-Glyceraldehyde 3-phosphate <=> D-Erythrose 4-phosphate + D-Fructose 6-phosphate (R08575, EC 2.2.1.2). Catalysed by transaldolase: RHABOEDO_000824.
Step 3: Sedoheptulose 7-phosphate + D-Glyceraldehyde 3-phosphate <=> D-Ribose 5-phosphate + D-Xylulose 5-phosphate (R01641, EC 2.2.1.1). Catalysed by transketolase: RHABOEDO_001550.
Step 4: D-Xylulose 5-phosphate <=> D-Ribulose 5-phosphate. D-Ribulose 5-phosphate <=> D-Xylulose 5-phosphate (R01529, EC 5.1.3.1). Catalysed by ribulose-phosphate 3-epimerase: RHABOEDO_001318.
Step 5: D-Ribulose 5-phosphate <=> D-Ribose 5-phosphate. D-Ribose 5-phosphate <=> D-Ribulose 5-phosphate (R01056, EC 5.3.1.6). Catalysed by ribose 5-phosphate isomerase A: RHABOEDO_000736.

Citrate cycle, first carbon oxidation, oxaloacetate => 2-oxoglutarate (module M00010, complete in this genome):
Step 1: Oxaloacetate + Acetyl-CoA => Citrate. Citrate + CoA <=> Acetyl-CoA + H2O + Oxaloacetate (R00351, EC 2.3.3.1). Catalysed by citrate synthase: RHABOEDO_001279.
Step 2: Citrate => Isocitrate. Citrate <=> cis-Aconitate + H2O (R01325, EC 4.2.1.3). Catalysed by aconitate hydratase A / 2-methylisocitrate dehydratase: RHABOEDO_000528. Then: Isocitrate <=> cis-Aconitate + H2O (R01900, EC 4.2.1.3). Catalysed by aconitate hydratase A / 2-methylisocitrate dehydratase: RHABOEDO_000528. Alternatively: Citrate <=> Isocitrate (R01324, EC 4.2.1.3). Catalysed by aconitate hydratase A / 2-methylisocitrate dehydratase: RHABOEDO_000528.
Step 3: Isocitrate => 2-Oxoglutarate. Isocitrate + NADP+ <=> Oxalosuccinate + NADPH + H+ (R01899, EC 1.1.1.42). Catalysed by isocitrate dehydrogenase: RHABOEDO_001710. Then: Oxalosuccinate <=> 2-Oxoglutarate + CO2 (R00268, EC 1.1.1.42). Catalysed by isocitrate dehydrogenase: RHABOEDO_001710. Alternatively: Isocitrate + NADP+ <=> 2-Oxoglutarate + CO2 + NADPH + H+ (R00267, EC 1.1.1.42). Catalysed by isocitrate dehydrogenase: RHABOEDO_001710.

Lysine biosynthesis, DAP aminotransferase pathway, aspartate => lysine (module M00527, partly present):
Step 1: L-Aspartate => 4-Phospho-L-aspartate. ATP + L-Aspartate <=> ADP + 4-Phospho-L-aspartate (R00480, EC 2.7.2.4). Catalysed by aspartate kinase: RHABOEDO_001320.
Step 2: 4-Phospho-L-aspartate => L-Aspartate 4-semialdehyde. L-Aspartate 4-semialdehyde + Orthophosphate + NADP+ <=> 4-Phospho-L-aspartate + NADPH + H+ (R02291, EC 1.2.1.11). Catalysed by aspartate-semialdehyde dehydrogenase: RHABOEDO_001718.
Step 3: L-Aspartate 4-semialdehyde => (2S,4S)-4-Hydroxy-2,3,4,5-tetrahydrodipicolinate. L-Aspartate 4-semialdehyde + Pyruvate <=> (2S,4S)-4-Hydroxy-2,3,4,5-tetrahydrodipicolinate + H2O (R10147, EC 4.3.3.7). Catalysed by 4-hydroxy-tetrahydrodipicolinate synthase: RHABOEDO_000069.
Step 4: (2S,4S)-4-Hydroxy-2,3,4,5-tetrahydrodipicolinate => 2,3,4,5-Tetrahydrodipicolinate. 2,3,4,5-Tetrahydrodipicolinate + NAD+ + H2O <=> (2S,4S)-4-Hydroxy-2,3,4,5-tetrahydrodipicolinate + NADH + H+ (R04198, EC 1.17.1.8). Catalysed by 4-hydroxy-tetrahydrodipicolinate reductase: RHABOEDO_001620. Alternatively: 2,3,4,5-Tetrahydrodipicolinate + NADP+ + H2O <=> (2S,4S)-4-Hydroxy-2,3,4,5-tetrahydrodipicolinate + NADPH + H+ (R04199, EC 1.17.1.8). Catalysed by 4-hydroxy-tetrahydrodipicolinate reductase: RHABOEDO_001620.
Step 5: 2,3,4,5-Tetrahydrodipicolinate => LL-2,6-Diaminoheptanedioate. LL-2,6-Diaminoheptanedioate + 2-Oxoglutarate <=> 2,3,4,5-Tetrahydrodipicolinate + L-Glutamate + H2O (R07613, EC 2.6.1.83). Catalysed by LL-diaminopimelate aminotransferase: RHABOEDO_001539.
Step 6: LL-2,6-Diaminoheptanedioate <=> meso-2,6-Diaminoheptanedioate (R02735, EC 5.1.1.7). Catalysed by diaminopimelate epimerase: RHABOEDO_000484.
Step 7: meso-2,6-Diaminoheptanedioate => L-Lysine. Reaction R00451. No gene is listed for this step.

Further reactions:
  3-Methyl-2-oxobutanoic acid <=> L-Valine. L-Valine + 2-Oxoglutarate <=> 3-Methyl-2-oxobutanoic acid + L-Glutamate (R01214, EC 2.6.1.42). Catalysed by branched-chain amino acid aminotransferase: RHABOEDO_001686.
  (S)-3-Methyl-2-oxopentanoic acid <=> L-Isoleucine. L-Isoleucine + 2-Oxoglutarate <=> (S)-3-Methyl-2-oxopentanoic acid + L-Glutamate (R02199, EC 2.6.1.42). Catalysed by branched-chain amino acid aminotransferase: RHABOEDO_001686.
  L-Methionine => S-Adenosyl-L-methionine. Orthophosphate + Diphosphate + S-Adenosyl-L-methionine <=> ATP + L-Methionine + H2O (R00177, EC 2.5.1.6). Catalysed by S-adenosylmethionine synthetase: RHABOEDO_001534.
  D-Fructose 1,6-bisphosphate <=> D-Glyceraldehyde 3-phosphate. D-Fructose 1,6-bisphosphate <=> Glycerone phosphate + D-Glyceraldehyde 3-phosphate (R01068, EC 4.1.2.13). Catalysed by fructose-bisphosphate aldolase, class I: RHABOEDO_001163.
  Phenylpyruvate => L-Phenylalanine. L-Phenylalanine + 2-Oxoglutarate <=> Phenylpyruvate + L-Glutamate (R00694, EC 2.6.1.57). Catalysed by aromatic-amino-acid transaminase: RHABOEDO_000112.
  3-(4-Hydroxyphenyl)pyruvate => L-Tyrosine. L-Tyrosine + 2-Oxoglutarate <=> 3-(4-Hydroxyphenyl)pyruvate + L-Glutamate (R00734, EC 2.6.1.57). Catalysed by aromatic-amino-acid transaminase: RHABOEDO_000112.
  Prephenate => L-Arogenate. Oxaloacetate + L-Arogenate <=> L-Aspartate + Prephenate (R01731, EC 2.6.1.57). Catalysed by aromatic-amino-acid transaminase: RHABOEDO_000112.
  D-Ribose 5-phosphate => 5-Phospho-alpha-D-ribose 1-diphosphate. ATP + D-Ribose 5-phosphate <=> AMP + 5-Phospho-alpha-D-ribose 1-diphosphate (R01049, EC 2.7.6.1). Catalysed by ribose-phosphate pyrophosphokinase: RHABOEDO_000626.
  L-Aspartate => L-Asparagine. ATP + L-Aspartate + L-Glutamine + H2O <=> AMP + Diphosphate + L-Asparagine + L-Glutamate (R00578, EC 6.3.5.4). Catalysed by asparagine synthase (glutamine-hydrolysing): RHABOEDO_000211.
  Glycine <=> L-Serine. 5,10-Methylenetetrahydrofolate + Glycine + H2O <=> Tetrahydrofolate + L-Serine (R00945, EC 2.1.2.1). Catalysed by glycine hydroxymethyltransferase: RHABOEDO_000482.
  L-Leucine <=> 4-Methyl-2-oxopentanoate. L-Leucine + 2-Oxoglutarate <=> 4-Methyl-2-oxopentanoate + L-Glutamate (R01090, EC 2.6.1.42). Catalysed by branched-chain amino acid aminotransferase: RHABOEDO_001686.

Modules complete in this genome:
  Shikimate pathway, phosphoenolpyruvate + erythrose-4P => chorismate (M00022)
  Citrate cycle, first carbon oxidation, oxaloacetate => 2-oxoglutarate (M00010)
  Glycolysis, core module involving three-carbon compounds (M00002)
  PRPP biosynthesis, ribose-5P => PRPP (M00005)
  Pentose phosphate pathway, non-oxidative phase, fructose-6P => ribose-5P (M00007)
